One subsystem of 47839.7 (emmamglass/ProbioticsAndWomensHealth), a genome-scale metabolic model of Mycobacterium triplex: 4 reactions and 17 genes.
The model file names no subsystems; reactions are grouped by the subsystem or pathway that their identifiers have in BiGG, VMH, KEGG or MetaCyc, so a group may be only a fragment of its pathway.
Identifiers like mfj:MFLOJ_31500 are KEGG genes, often of other species, which seem to stand in for this genome's matching genes.

- 2,4-Diaminopentanoate + H2O + NADP <-> 2-Amino-4-oxopentanoate + NADPH + NH3 + H+ in the cytosol. D-Threo-2,4-Diaminopentanoate:Nadp+ Oxidoreductase(Deaminating) (EC 1.4.1.12), encoded by mfj:MFLOJ_31500 or mfj:MFLOJ_58430 or mfj:MFLOJ_03040 or mfj:MFLOJ_02940 or mfj:MFLOJ_45090 or mfj:MFLOJ_38280 or mit:OCO_24550 or mfj:MFLOJ_58450 or mnv:MNVI_14290 or myo:OEM_16150 or mdu:MDUV_00200 or mfj:MFLOJ_46000 or mfj:MFLOJ_38680 or mfj:MFLOJ_31970 or mav:MAV_2461 or mfj:MFLOJ_00280.
- H2O + NAD + 2,4-Diaminopentanoate <-> NADH + NH3 + H+ + 2-Amino-4-oxopentanoate in the cytosol. D-threo-2,4-diaminopentanoate:NAD+ oxidoreductase (deaminating) (EC 1.4.1.12), encoded by mfj:MFLOJ_31500 or mfj:MFLOJ_58430 or mfj:MFLOJ_03040 or mfj:MFLOJ_02940 or mfj:MFLOJ_45090 or mfj:MFLOJ_38280 or mit:OCO_24550 or mfj:MFLOJ_58450 or mnv:MNVI_14290 or myo:OEM_16150 or mdu:MDUV_00200 or mfj:MFLOJ_46000 or mfj:MFLOJ_38680 or mfj:MFLOJ_31970 or mav:MAV_2461 or mfj:MFLOJ_00280.
- D-Arginine + H2O + O2 -> 2-Oxo-5-guanidinopentanoate + NH3 + H2O2 in the cytosol. D-Arginine:oxygen oxidoreductase (deaminating) (EC 1.4.3.3), encoded by mfj:MFLOJ_05330.
- D-Ornithine + H2O + O2 -> 2-Oxo-5-aminovalerate + NH3 + H2O2 in the cytosol. D-Ornithine:oxygen oxidoreductase (deaminating) (EC 1.4.3.3), encoded by mfj:MFLOJ_05330.

Subsystem: D-Arginine and D-ornithine metabolism